Transport [c, e] in Saccharomyces cerevisiae S288C
Subsystem of The Consensus Genome-Scale Metabolic Model of Yeast (hongzhonglu/digital_cell_course), a genome-scale metabolic model of Saccharomyces cerevisiae S288C. It holds 205 reactions and 77 genes.

1. ATPase, cytosolic (r_0227), EC 3.6.1.5, 3.6.3.6
   ATP [cytoplasm] + H2O [cytoplasm] -> ADP [cytoplasm] + H+ [extracellular] + phosphate [cytoplasm]
   Genes: (PMP1 and PMP2 and PMA1) or (PMP1 and PMP2 and PMA2) or YND1
   Evidence: PMID 10409709

2. (R,R)-butanediol transport (r_1097)
   (R,R)-2,3-butanediol [cytoplasm] <-> (R,R)-2,3-butanediol [extracellular]
   Evidence: PMID 10938079

3. 2-methylbutyl transport (r_1098)
   2-methylbutyl acetate [cytoplasm] -> 2-methylbutyl acetate [extracellular]
   Evidence: PMID 10653746

4. 5-formyltetrahydrofolic acid transport (r_1103)
   5-formyltetrahydrofolic acid [extracellular] <-> 5-formyltetrahydrofolic acid [cytoplasm]
   Evidence: PMID 8573145

5. acetic ester transport (r_1107)
   ethyl acetate [cytoplasm] -> ethyl acetate [extracellular]
   Evidence: PMID 10653746

6. adenine transport (r_1108)
   adenine [extracellular] + H+ [extracellular] -> adenine [cytoplasm] + H+ [cytoplasm]
   Genes: FCY2 or FCY21 or FCY22

7. ammonia transport (r_1115)
   ammonium [extracellular] <-> ammonium [cytoplasm]
   Genes: ATO3 or MEP1 or MEP2 or MEP3
   Evidence: PMID 12966084

8. choline transport (r_1125)
   choline [extracellular] + H+ [extracellular] -> choline [cytoplasm] + H+ [cytoplasm]
   Genes: HNM1

9. cytosine transport (r_1133)
   cytosine [extracellular] + H+ [extracellular] -> cytosine [cytoplasm] + H+ [cytoplasm]
   Genes: FCY2 or FCY21 or FCY22 or TPN1

10. D-fructose transport (r_1134)
   D-fructose [extracellular] -> D-fructose [cytoplasm]
   Genes: HXT15 or HXT7 or HXT6 or HXT3 or HXT13 or HXT10 or HXT4 or HXT1 or HXT5 or HXT8 or HXT9 or HXT16 or HXT2 or HXT17 or HXT11
   Note: equation curated (Issue #332)

11. D-mannose transport (r_1139)
   D-mannose [extracellular] + H+ [extracellular] -> D-mannose [cytoplasm] + H+ [cytoplasm]
   Genes: HXT15 or HXT7 or HXT1 or HXT6 or HXT3 or HXT13 or HXT10 or HXT5 or HXT8 or HXT9 or HXT16 or HXT17 or HXT11

12. ethanolamine transport (r_1149)
   ethanolamine [extracellular] <-> ethanolamine [cytoplasm]
   Genes: HNM1
   Evidence: PMID 15201274

13. folic acid transport (r_1164)
   folate [extracellular] <-> folate [cytoplasm]
   Evidence: PMID 15215118

14. glucose transport (r_1166)
   D-glucose [extracellular] -> D-glucose [cytoplasm]
   Genes: HXT15 or MPH2 or HXT7 or HXT6 or HXT3 or STL1 or HXT13 or HXT10 or HXT4 or HXT1 or HXT5 or HXT8 or HXT9 or HXT16 or MPH3 or GAL2 or HXT2 or HXT17 or HXT11 or CIN10
   Evidence: PMID 10618490

15. glycine transport (r_1173)
   H+ [extracellular] + L-glycine [extracellular] <-> H+ [cytoplasm] + L-glycine [cytoplasm]
   Genes: AGP1 or GAP1 or TAT2 or PUT4 or DIP5
   Evidence: PMID 9573211

16. guanine transport (r_1176)
   guanine [extracellular] + H+ [extracellular] <-> guanine [cytoplasm] + H+ [cytoplasm]
   Genes: FCY2 or FCY21 or FCY22

17. inositol transport (r_1177)
   H+ [extracellular] + myo-inositol [extracellular] -> H+ [cytoplasm] + myo-inositol [cytoplasm]
   Genes: ITR1 or ITR2

18. iron (II) transport (r_1178)
   iron(2+) [extracellular] -> iron(2+) [cytoplasm]
   Genes: FET4 or FET3
   Evidence: PMID 9115232

19. isoamyl acetate transport (r_1180)
   isoamyl acetate [cytoplasm] -> isoamyl acetate [extracellular]
   Evidence: PMID 10653746

20. isobutyl acetate transport (r_1181)
   isobutyl acetate [cytoplasm] -> isobutyl acetate [extracellular]
   Evidence: PMID 10653746

21. L-alanine transport (r_1183)
   H+ [extracellular] + L-alanine [extracellular] <-> H+ [cytoplasm] + L-alanine [cytoplasm]
   Genes: AGP1 or GAP1 or PUT4 or DIP5
   Evidence: PMID 7495881, 9489675

22. L-asparagine transport (r_1186)
   H+ [extracellular] + L-asparagine [extracellular] <-> H+ [cytoplasm] + L-asparagine [cytoplasm]
   Genes: AGP1 or GNP1 or GAP1 or DIP5
   Evidence: PMID 8660458

23. L-aspartate transport (r_1190)
   H+ [extracellular] + L-aspartate [extracellular] <-> H+ [cytoplasm] + L-aspartate [cytoplasm]
   Genes: AGP3 or GAP1 or DIP5

24. L-cystine transport (r_1192)
   H+ [extracellular] + L-cysteine [extracellular] <-> H+ [cytoplasm] + L-cysteine [cytoplasm]
   Genes: BAP2 or TAT1 or AGP1 or BAP3 or GNP1 or GAP1 or TAT2
   Evidence: PMID 9573211

25. L-glutamate transport (r_1196)
   H+ [extracellular] + L-glutamate [extracellular] <-> H+ [cytoplasm] + L-glutamate [cytoplasm]
   Genes: AGP1 or AGP3 or GAP1 or DIP5

26. L-glutamine transport (r_1199)
   H+ [extracellular] + L-glutamine [extracellular] <-> H+ [cytoplasm] + L-glutamine [cytoplasm]
   Genes: AGP1 or GNP1 or GAP1 or DIP5

27. L-isoleucine transport (r_1205)
   H+ [extracellular] + L-isoleucine [extracellular] <-> H+ [cytoplasm] + L-isoleucine [cytoplasm]
   Genes: BAP2 or TAT1 or AGP1 or BAP3 or GAP1

28. L-leucine transport (r_1211)
   H+ [extracellular] + L-leucine [extracellular] <-> H+ [cytoplasm] + L-leucine [cytoplasm]
   Genes: BAP2 or TAT1 or AGP1 or BAP3 or GNP1 or GAP1

29. L-methionine transport (r_1214)
   H+ [extracellular] + L-methionine [extracellular] <-> H+ [cytoplasm] + L-methionine [cytoplasm]
   Genes: BAP2 or AGP1 or BAP3 or GNP1 or MUP1 or MUP3 or GAP1

30. L-phenylalanine transport (r_1215)
   H+ [extracellular] + L-phenylalanine [extracellular] <-> H+ [cytoplasm] + L-phenylalanine [cytoplasm]
   Genes: BAP2 or AGP1 or BAP3 or GAP1 or TAT2

31. L-serine transport (r_1217)
   H+ [extracellular] + L-serine [extracellular] <-> H+ [cytoplasm] + L-serine [cytoplasm]
   Genes: AGP1 or GNP1 or AGP3 or GAP1 or DIP5 or TMS1

32. L-threonine transport (r_1218)
   H+ [extracellular] + L-threonine [extracellular] <-> H+ [cytoplasm] + L-threonine [cytoplasm]
   Genes: AGP1 or GNP1 or GAP1
   Evidence: PMID 9489675

33. L-tryptophan transport (r_1219)
   H+ [extracellular] + L-tryptophan [extracellular] <-> H+ [cytoplasm] + L-tryptophan [cytoplasm]
   Genes: BAP2 or TAT1 or BAP3 or GAP1 or TAT2
   Evidence: PMID 9573211

34. L-tyrosine transport (r_1223)
   H+ [extracellular] + L-tyrosine [extracellular] <-> H+ [cytoplasm] + L-tyrosine [cytoplasm]
   Genes: BAP2 or TAT1 or AGP1 or BAP3 or GAP1 or TAT2

35. L-valine transport (r_1224)
   H+ [extracellular] + L-valine [extracellular] <-> H+ [cytoplasm] + L-valine [cytoplasm]
   Genes: BAP2 or TAT1 or AGP1 or BAP3 or GAP1

36. nicotinate transport (r_1235)
   nicotinate [extracellular] <-> nicotinate [cytoplasm]
   Genes: TNA1
   Evidence: PMID 10869563

37. phenethyl acetate transport (r_1243)
   phenethyl acetate [cytoplasm] -> phenethyl acetate [extracellular]
   Evidence: PMID 10653746

38. phosphate transport (r_1244)
   H+ [extracellular] + phosphate [extracellular] <-> H+ [cytoplasm] + phosphate [cytoplasm]
   Genes: PHO89 or PHO87 or PHO90 or PHO84 or PHO91

39. potassium transport (r_1249)
   H+ [extracellular] + potassium [extracellular] <-> H+ [cytoplasm] + potassium [cytoplasm]
   Genes: NHX1 or TRK1
   Evidence: PMID 3043197

40. putrescine excretion (r_1250)
   putrescine [cytoplasm] -> putrescine [extracellular]
   Genes: TPO5
   Evidence: PMID 15668236 Closed in the default model.

41. pyridoxine symport (r_1253)
   H+ [extracellular] + pyridoxine [extracellular] <-> H+ [cytoplasm] + pyridoxine [cytoplasm]
   Genes: TPN1
   Evidence: PMID 12649274

42. sodium proton antiporter (r_1258)
   H+ [extracellular] + sodium [cytoplasm] <-> H+ [cytoplasm] + sodium [extracellular]
   Genes: NHX1 or NHA1

43. spermidine excretion (r_1259)
   spermidine [cytoplasm] -> spermidine [extracellular]
   Genes: TPO5
   Evidence: PMID 15668236 Closed in the default model.

44. sulfate uniport (r_1266)
   sulphate [extracellular] -> sulphate [cytoplasm]
   Genes: SUL1 or SUL2

45. taurine transport (r_1268)
   taurine [cytoplasm] <-> taurine [extracellular]
   Evidence: PMID 8293962

46. uridine transport (r_1274)
   H+ [extracellular] + uridine [extracellular] -> H+ [cytoplasm] + uridine [cytoplasm]
   Genes: FUI1
   Evidence: PMID 10827169

47. water diffusion (r_1277)
   H2O [extracellular] <-> H2O [cytoplasm]
   Genes: AQY2 or AQY1
   Evidence: PMID 9765289

48. 2-isopropylmalate transport (r_1573)
   2-isopropylmalate [cytoplasm] <-> 2-isopropylmalate [extracellular]

49. 2-methyl-1-butanol transport (r_1575)
   2-methylbutanol [cytoplasm] <-> 2-methylbutanol [extracellular]

50. 2-methylbutanal transport (r_1578)
   2-methylbutanal [cytoplasm] <-> 2-methylbutanal [extracellular]

51. 2-methylpropanal transport (r_1582)
   isobutyraldehyde [cytoplasm] <-> isobutyraldehyde [extracellular]

52. 2-phenylethanol transport (r_1590)
   2-phenylethanol [extracellular] <-> 2-phenylethanol [cytoplasm]

53. 3-methyl-oxopentanoate trasport (r_1597)
   (S)-3-methyl-2-oxopentanoate [extracellular] <-> (S)-3-methyl-2-oxopentanoate [cytoplasm]

54. 3-methylbutanal transport (r_1599)
   3-methylbutanal [cytoplasm] <-> 3-methylbutanal [extracellular]
   Note: MetaNetX ID curated (PR #220)

55. 4-aminobenzoate transport (r_1605)
   4-aminobenzoate [cytoplasm] <-> 4-aminobenzoate [extracellular]

56. 7,8-diaminononanoate transport (r_1628)
   7,8-diaminononanoate [extracellular] <-> 7,8-diaminononanoate [cytoplasm]

57. acetaldehyde transport (r_1633)
   acetaldehyde [extracellular] <-> acetaldehyde [cytoplasm]

58. citrate transport (r_1686)
   citrate [extracellular] <-> citrate [cytoplasm]

59. CO2 transport (r_1697)
   CO2 [cytoplasm] <-> CO2 [extracellular]

60. D-glucosamine 6-phosphate uniport (r_1713)
   alpha-D-glucosamine 6-phosphate [extracellular] <-> alpha-D-glucosamine 6-phosphate [cytoplasm]

61. deoxyadenosine transport (r_1728)
   2'-deoxyadenosine [extracellular] -> 2'-deoxyadenosine [cytoplasm]

62. deoxycytidine transport (r_1731)
   deoxycytidine [extracellular] -> deoxycytidine [cytoplasm]

63. deoxyguanosine transport (r_1732)
   2'-deoxyguanosine [extracellular] -> 2'-deoxyguanosine [cytoplasm]

64. deoxyinosine transport (r_1733)
   2'-deoxyinosine [extracellular] -> 2'-deoxyinosine [cytoplasm]

65. deoxyuridine transport (r_1735)
   2'-deoxyuridine [extracellular] -> 2'-deoxyuridine [cytoplasm]
   Genes: FUI1

66. dTTP uniport (r_1750)
   dTTP [extracellular] <-> dTTP [cytoplasm]

67. ethanol transport (r_1762)
   ethanol [cytoplasm] <-> ethanol [extracellular]

68. myristate (n-C14:0) transport (r_1777)
   myristate [extracellular] <-> myristate [cytoplasm]

69. formate transport (r_1796)
   fumarate [extracellular] <-> fumarate [cytoplasm]

70. glycoaldehyde transport (r_1813)
   glycolaldehyde [extracellular] <-> glycolaldehyde [cytoplasm]

71. guanosine transport (r_1823)
   guanosine [extracellular] -> guanosine [cytoplasm]

72. H+ diffusion (r_1824)
   H+ [extracellular] -> H+ [cytoplasm]

73. hexadecanoate (n-C16:0) transport (r_1835)
   palmitate [extracellular] <-> palmitate [cytoplasm]
   Genes: FAT1

74. hexadecenoate (n-C16:1) transport (r_1836)
   palmitoleate [extracellular] <-> palmitoleate [cytoplasm]
   Genes: FAT1

75. hypoxanthine transport (r_1842)
   hypoxanthine [extracellular] <-> hypoxanthine [cytoplasm]

76. indole-3-acetaldehyde transport (r_1845)
   indol-3-ylacetaldehyde [cytoplasm] <-> indol-3-ylacetaldehyde [extracellular]

77. inosine transport (r_1848)
   inosine [extracellular] -> inosine [cytoplasm]

78. isoamyl alcohol transport (r_1863)
   isoamylol [cytoplasm] <-> isoamylol [extracellular]

79. isobutyl alcohol transport (r_1868)
   isobutanol [cytoplasm] <-> isobutanol [extracellular]

80. L-arabinitol transport (r_1876)
   L-arabinitol [extracellular] <-> L-arabinitol [cytoplasm]

81. L-homoserine transport (r_1895)
   L-homoserine [extracellular] <-> L-homoserine [cytoplasm]

82. L-malate transport (r_1901)
   (S)-malate [extracellular] <-> (S)-malate [cytoplasm]

83. alpha-ketoglutarate/malate transporter (r_1652)
   (S)-malate [extracellular] + 2-oxoglutarate [cytoplasm] <-> (S)-malate [cytoplasm] + 2-oxoglutarate [extracellular]

84. 2-oxoglutarate transport (r_1588)
   2-oxoglutarate [extracellular] <-> 2-oxoglutarate [cytoplasm]

85. L-sorbose transport (r_1910)
   L-sorbose [extracellular] <-> L-sorbose [cytoplasm]
   Genes: HXT15 or HXT7 or HXT6 or HXT3 or HXT13 or HXT10 or HXT4 or HXT5 or HXT8 or HXT9 or HXT16 or HXT17 or HXT11

86. NMN transport (r_1972)
   NMN [extracellular] -> NMN [cytoplasm]

87. O2 transport (r_1979)
   oxygen [extracellular] <-> oxygen [cytoplasm]

88. octadecanoate (n-C18:0) transport (r_1981)
   stearate [extracellular] <-> stearate [cytoplasm]
   Genes: FAT1

89. oxaloacetate transport (r_1988)
   oxaloacetate [cytoplasm] <-> oxaloacetate [extracellular]

90. PAP uniport (r_1998)
   adenosine 3',5'-bismonophosphate [extracellular] <-> adenosine 3',5'-bismonophosphate [cytoplasm]

91. phenylacetaldehyde transport (r_2002)
   phenylacetaldehyde [cytoplasm] <-> phenylacetaldehyde [extracellular]

92. succinate transport (r_2057)
   succinate [extracellular] <-> succinate [cytoplasm]

93. thymidine transport (r_2075)
   thymidine [extracellular] <-> thymidine [cytoplasm]

94. tryptophol transport (r_2084)
   tryptophol [cytoplasm] <-> tryptophol [extracellular]

95. xanthine transport (r_2101)
   9H-xanthine [extracellular] <-> 9H-xanthine [cytoplasm]

96. xanthosine transport (r_2103)
   xanthosine [extracellular] -> xanthosine [cytoplasm]

97. 14-demethyllanosterol transport (r_2136)
   14-demethyllanosterol [extracellular] <-> 14-demethyllanosterol [cytoplasm]

98. ergosta-5,7,22,24(28)-tetraen-3beta-ol transport (r_2139)
   ergosta-5,7,22,24(28)-tetraen-3beta-ol [extracellular] <-> ergosta-5,7,22,24(28)-tetraen-3beta-ol [cytoplasm]

99. octanoate (n-C8:0) transport (r_2184)
   octanoate [extracellular] <-> octanoate [cytoplasm]

100. decanoate (n-C10:0) transport (r_2185)
   decanoate [extracellular] <-> decanoate [cytoplasm]

101. laurate (n-C12:0) transport (r_2186)
   laurate [extracellular] <-> laurate [cytoplasm]
   Genes: FAT1

102. octadecenoate (n-C18:1) transport (r_2192)
   oleate [extracellular] <-> oleate [cytoplasm]
   Genes: FAT1

103. Broad-range acid phosphatase DET1 (EC 3.1.3.-) (Decreased ergosterol transport protein 1) (r_4225)
   ATP [cytoplasm] + H2O [cytoplasm] + sterols [extracellular] <-> ADP [cytoplasm] + H+ [cytoplasm] + phosphate [cytoplasm] + sterols [cytoplasm]
   Genes: DET1 or YOL075C
   Note: added after new annotation (PR #142)

104. glycerol 2-phosphate(2-) transport (r_4341)
   glycerol 2-phosphate(2-) [extracellular] <-> glycerol 2-phosphate(2-) [cytoplasm]
   Note: added after the Biolog update (PR #149); bigg:GLYC2Ptex;glycerol 2-phosphate(2-)_P Source | MetaNetX ID curated (PR #220)

105. L-Threonine phosphate transport in via proton symport (r_4343)
   H+ [extracellular] + O-phospho-L-threonine [extracellular] <-> H+ [cytoplasm] + O-phospho-L-threonine [cytoplasm]
   Note: added after the Biolog update (PR #149); seed:rxn11407;O-phospho-L-threonine_P Source

106. Guanosine transport via proton symport (r_4346)
   H+ [extracellular] + guanosine 2'-monophosphate [extracellular] <-> H+ [cytoplasm] + guanosine 2'-monophosphate [cytoplasm]
   Note: added after the Biolog update (PR #149); guanosine 2'-monophosphate_P Source

107. Guanosine transport via proton symport(for 3'-GMP) (r_4348)
   H+ [extracellular] + 3'-GMP [extracellular] <-> H+ [cytoplasm] + 3'-GMP [cytoplasm]
   Note: added after the Biolog update (PR #149); 3'-GMP_P Source

108. 2-Phosphoglycolate transport in/out via proton symport (r_4349)
   H+ [extracellular] + 2-phosphoglycolate [extracellular] <-> H+ [cytoplasm] + 2-phosphoglycolate [cytoplasm]
   Note: added after the Biolog update (PR #149); seed:rxn05473;2-phosphoglycolate_P Source

109. cysteamine S-phosphate transport via proton symport (r_4352)
   cysteamine S-phosphate [extracellular] <-> cysteamine S-phosphate [cytoplasm]
   Note: added after the Biolog update (PR #149); cysteamine S-phosphate_P Source

110. 2-aminobutyrate transport (r_4356)
   H+ [extracellular] + 2-aminobutanoate [extracellular] <-> H+ [cytoplasm] + 2-aminobutanoate [cytoplasm]
   Note: added after the Biolog update (PR #149); 2-aminobutanoate_N Source

111. Uridine 2'-phosphate transport in via proton symport (r_4358)
   H+ [extracellular] + uridine 2'-phosphate [extracellular] <-> H+ [cytoplasm] + uridine 2'-phosphate [cytoplasm]
   Note: added after the Biolog update (PR #149); seed:rxn11403;uridine 2'-phosphate_P Source

112. 3'-UMP transport in via proton symport (r_4360)
   H+ [extracellular] + 3'-UMP [extracellular] <-> H+ [cytoplasm] + 3'-UMP [cytoplasm]
   Note: added after the Biolog update (PR #149); seed:rxn05480;3'-UMP_P Source

113. Gly-Met transport via proton symport (r_4361)
   H+ [extracellular] + Gly-Met [extracellular] <-> H+ [cytoplasm] + Gly-Met [cytoplasm]
   Genes: DAL5 or PTR2
   Note: added after the Biolog update (PR #149); seed:rxn12552;Gly-Met_N Source

114. N-phosphocreatine transport (r_4364)
   H+ [extracellular] + N-phosphocreatine [extracellular] <-> H+ [cytoplasm] + N-phosphocreatine [cytoplasm]
   Note: added after the Biolog update (PR #149); N-phosphocreatine_P Source

115. creatinine transport (r_4365)
   H+ [extracellular] + creatinine [extracellular] <-> H+ [cytoplasm] + creatinine [cytoplasm]
   Note: added after the Biolog update (PR #149); N-phosphocreatine_P Source

116. L-arginine phosphate transport in/out via proton symport (r_4367)
   H+ [extracellular] + N(omega)-phospho-L-arginine [extracellular] <-> H+ [cytoplasm] + N(omega)-phospho-L-arginine [cytoplasm]
   Note: added after the Biolog update (PR #149); seed:rxn05502;N(omega)-phospho-L-arginine_P Source

117. Tripolyphosphate transport in via proton symport (r_4369)
   H+ [extracellular] + triphosphate [extracellular] <-> H+ [cytoplasm] + triphosphate [cytoplasm]
   Note: added after the Biolog update (PR #149); seed:rxn05717;triphosphate_P Source

118. Cytidine- 2'- Monophosphate transport in via proton symport (r_4371)
   H+ [extracellular] + cytidine 2'-phosphate [extracellular] <-> H+ [cytoplasm] + cytidine 2'-phosphate [cytoplasm]
   Note: added after the Biolog update (PR #149); seed:rxn05724;cytidine 2'-phosphate_P Source

119. 2',3'-Cyclic UMP transport in via proton symport (r_4373)
   H+ [extracellular] + 2',3'-cyclic UMP [extracellular] <-> H+ [cytoplasm] + 2',3'-cyclic UMP [cytoplasm]
   Note: added after the Biolog update (PR #149); seed:rxn11402;2',3'-cyclic UMP_P Source

120. 3-Sulfino-L-alanine transport via proton antiport (r_4375)
   H+ [extracellular] + 3-sulfino-L-alanine [extracellular] <-> H+ [cytoplasm] + 3-sulfino-L-alanine [cytoplasm]
   Note: added after the Biolog update (PR #149); seed:rxn12567;3-sulfino-L-alanine_S Source

121. 3AMP transport via diffusion (extracellular to periplasm) (r_4377)
   3'-AMP [extracellular] <-> 3'-AMP [cytoplasm]
   Note: added after the Biolog update (PR #149); seed:rxn07973;3'-AMP_P Source

122. Palatinose transport in via proton symport (r_4379)
   H+ [extracellular] + 6-O-alpha-D-glucopyranosyl-D-fructofuranose [extracellular] <-> H+ [cytoplasm] + 6-O-alpha-D-glucopyranosyl-D-fructofuranose [cytoplasm]
   Note: added after the Biolog update (PR #149); seed:rxn05629;6-O-alpha-D-glucopyranosyl-D-fructofuranose_C Source

123. Acetylcysteine transport via proton symport (r_4381)
   H+ [extracellular] + N-acetyl-L-cysteine [extracellular] <-> H+ [cytoplasm] + N-acetyl-L-cysteine [cytoplasm]
   Note: added after the Biolog update (PR #149); seed:rxn12528;N-acetyl-L-cysteine_S Source

124. etrathionate transport via diffusion (r_4383)
   tetrathionate [extracellular] <-> tetrathionate [cytoplasm]
   Note: added after the Biolog update (PR #149); bigg:TETtex;tetrathionate_S Source

125. 5-Dehydro-D-gluconate transport via proton symport (r_4385)
   H+ [extracellular] + 5-dehydro-D-gluconate [extracellular] <-> H+ [cytoplasm] + 5-dehydro-D-gluconate [cytoplasm]
   Note: added after the Biolog update (PR #149); rhea:28819;5-dehydro-D-gluconate_C Source

126. ala-L-asp-L transport via proton symport (r_4387)
   H+ [extracellular] + Ala-Asp [extracellular] <-> H+ [cytoplasm] + Ala-Asp [cytoplasm]
   Genes: DAL5 or PTR2
   Note: added after the Biolog update (PR #149); seed:rxn12628;Ala-Asp_N Source

127. 2',3'-Cyclic CMP transport in via proton symport (r_4389)
   H+ [extracellular] + 2',3'-cyclic CMP [extracellular] <-> H+ [cytoplasm] + 2',3'-cyclic CMP [cytoplasm]
   Note: added after the Biolog update (PR #149); seed:rxn11401;2',3'-cyclic CMP_P Source

128. Methanol diffusion (r_4391)
   methanol [cytoplasm] -> methanol [extracellular]
   Note: added after the Biolog update (PR #149); rhea:34871;methyl alpha-D-glucopyranoside_C Source

129. alpha-Methyl-D-glucoside transport via proton symport (r_4392)
   H+ [extracellular] + methyl alpha-D-glucopyranoside [extracellular] <-> H+ [cytoplasm] + methyl alpha-D-glucopyranoside [cytoplasm]
   Note: added after the Biolog update (PR #149); seed:rxn12524;methyl alpha-D-glucopyranoside_C Source | MetaNetX ID curated (PR #220)

130. D-tagatose uptake via diffusion (r_4395)
   D-tagatose [extracellular] <-> D-tagatose [cytoplasm]
   Genes: HXT15 or HXT7 or HXT6 or HXT3 or HXT13 or HXT10 or HXT4 or HXT1 or HXT5 or HXT8 or HXT9 or HXT16 or HXT2 or HXT17 or HXT11
   Note: added after the Biolog update (PR #149); D-tagatose_C Source

131. Ala-Gln transport via proton symport (r_4398)
   H+ [extracellular] + Ala-Gln [extracellular] <-> H+ [cytoplasm] + Ala-Gln [cytoplasm]
   Genes: DAL5 or PTR2
   Note: added after the Biolog update (PR #149); seed:rxn12568;Ala-Gln_N Source

132. Ala-Thr transport via proton symport (extracellular to cytosol) (r_4402)
   H+ [extracellular] + Ala-Thr [extracellular] <-> H+ [cytoplasm] + Ala-Thr [cytoplasm]
   Genes: DAL5 or PTR2
   Note: added after the Biolog update (PR #149); Ala-Thr_N Source

133. Gly-Asn transport via proton symport (extracellular to cytosol) (r_4404)
   H+ [extracellular] + Gly-Asn [extracellular] <-> H+ [cytoplasm] + Gly-Asn [cytoplasm]
   Genes: DAL5 or PTR2
   Note: added after the Biolog update (PR #149); Gly-Asn_N Source

134. glycerol 1-phosphate transport (r_4405)
   glycerol 1-phosphate [extracellular] <-> glycerol 1-phosphate [cytoplasm]
   Note: added after the Biolog update (PR #149); glycerol 1-phosphate_P Source

135. D-O-Phosphoserine transport in/out via proton symport (r_4406)
   H+ [extracellular] + O-phosphonatooxy-D-serine(2-) [extracellular] <-> H+ [cytoplasm] + O-phosphonatooxy-D-serine(2-) [cytoplasm]
   Note: added after the Biolog update (PR #149); seed:rxn05639;O-phosphonatooxy-D-serine(2-)_P Source

136. L-alanyl-L-glutamate transport in via proton symport (r_4408)
   H+ [extracellular] + Ala-Glu [extracellular] <-> H+ [cytoplasm] + Ala-Glu [cytoplasm]
   Genes: DAL5 or PTR2
   Note: added after the Biolog update (PR #149); rhea:35131;Ala-Glu_N Source

137. L-Cysteate transport via proton symport (r_4419)
   H+ [extracellular] + L-cysteate [extracellular] <-> H+ [cytoplasm] + L-cysteate [cytoplasm]
   Note: added after the Biolog update (PR #149); seed:rxn12602;L-cysteate_S Source

138. 2-Hydroxyethanesulfonate transport via proton symport (r_4421)
   H+ [extracellular] + 2-hydroxyethane-1-sulfonate [extracellular] <-> H+ [cytoplasm] + 2-hydroxyethane-1-sulfonate [cytoplasm]
   Note: added after the Biolog update (PR #149); seed:rxn12535;2-hydroxyethane-1-sulfonate_S Source

139. 3-Oxalomalate transport via proton symport (r_4422)
   H+ [extracellular] + 3-oxalomalate(3-) [extracellular] <-> H+ [cytoplasm] + 3-oxalomalate(3-) [cytoplasm]
   Note: added after the Biolog update (PR #149); seed:rxn12545;3-oxalomalate(3-)_C Source

140. Gly-Gln transport via proton symport (r_4424)
   H+ [extracellular] + Gly-Gln [extracellular] <-> H+ [cytoplasm] + Gly-Gln [cytoplasm]
   Genes: DAL5 or PTR2
   Note: added after the Biolog update (PR #149); seed:rxn12555;Gly-Gln_N Source

141. N-Acetylmethionine transport via proton symport (r_4427)
   H+ [extracellular] + N(alpha)-acetyl-L-methionine [extracellular] <-> H+ [cytoplasm] + N(alpha)-acetyl-L-methionine [cytoplasm]
   Note: added after the Biolog update (PR #149); seed:rxn12570;N(alpha)-acetyl-L-methionine_S Source

142. Phosphotyrosine transport via proton symport (r_4428)
   H+ [extracellular] + O(4)-phospho-L-tyrosine [extracellular] <-> H+ [cytoplasm] + O(4)-phospho-L-tyrosine [cytoplasm]
   Note: added after the Biolog update (PR #149); seed:rxn12580;O(4)-phospho-L-tyrosine_P Source

143. Ala-His transport via proton symport (r_4429)
   H+ [extracellular] + Ala-His [extracellular] <-> H+ [cytoplasm] + Ala-His [cytoplasm]
   Genes: DAL5 or PTR2
   Note: added after the Biolog update (PR #149); seed:rxn12594;Ala-His_N Source

144. thymidine 3-monophosphate transport (r_4433)
   thymidine 3'-monophosphate [extracellular] <-> thymidine 3'-monophosphate [cytoplasm]
   Note: added after the Biolog update (PR #149); thymidine 3'-monophosphate_P Source

145. thymidine 5-monophosphate transport (r_4434)
   thymidine 5'-monophosphate [extracellular] <-> thymidine 5'-monophosphate [cytoplasm]
   Note: added after the Biolog update (PR #149); thymidine 5'-monophosphate_P Source

146. Gly-Glu transport via proton symport (extracellular to cytosol) (r_4437)
   H+ [extracellular] + Gly-Glu [extracellular] <-> H+ [cytoplasm] + Gly-Glu [cytoplasm]
   Genes: DAL5 or PTR2
   Note: added after the Biolog update (PR #149); Gly-Glu_N Source

147. 23cGMP transport via diffusion (extracellular to periplasm) (r_4443)
   2',3'-cyclic GMP [extracellular] <-> 2',3'-cyclic GMP [cytoplasm]
   Note: added after the Biolog update (PR #149); seed:rxn07927;2',3'-cyclic GMP_P Source

148. D-Glycerate 2-phosphate transport in/out via proton symport (r_4444)
   H+ [extracellular] + 2-phospho-D-glyceric acid [extracellular] <-> 2-phospho-D-glyceric acid [cytoplasm] + H+ [cytoplasm]
   Note: added after the Biolog update (PR #149); seed:rxn05474;2-phospho-D-glyceric acid_P Source

149. 3-Phospho-D-glycerate transport in/out via proton symport (r_4445)
   H+ [extracellular] + 3-phosphonato-D-glycerate(3-) [extracellular] <-> 3-phosphonato-D-glycerate(3-) [cytoplasm] + H+ [cytoplasm]
   Note: added after the Biolog update (PR #149); seed:rxn05479;3-phosphonato-D-glycerate(3-)_P Source

150. D-glucose 1-phosphate transport via diffusion (r_4446)
   D-glucose 1-phosphate [extracellular] <-> D-glucose 1-phosphate [cytoplasm]
   Note: added after the Biolog update (PR #149); seed:rxn08545;D-glucose 1-phosphate_P Source

151. carbamoyl phosphate nuclear transport via diffusion (r_4447)
   carbamoyl phosphate [extracellular] <-> carbamoyl phosphate [cytoplasm]
   Note: added after the Biolog update (PR #149); seed:rxn09823;carbamoyl phosphate_P Source

152. Met-Ala transport via proton symport (extracellular to cytosol) (r_4448)
   H+ [extracellular] + Met-Ala [extracellular] <-> H+ [cytoplasm] + Met-Ala [cytoplasm]
   Genes: DAL5 or PTR2
   Note: added after the Biolog update (PR #149); Met-Ala_N Source

153. O-Phospho-L-serine transport in via proton symport (r_4450)
   H+ [extracellular] + 3-phospho-serine [extracellular] <-> 3-phospho-serine [cytoplasm] + H+ [cytoplasm]
   Note: added after the Biolog update (PR #149); seed:rxn05640;3-phospho-serine_P Source

154. GMP transport via proton symport (r_4451)
   H+ [extracellular] + GMP [extracellular] <-> GMP [cytoplasm] + H+ [cytoplasm]
   Note: added after the Biolog update (PR #149); seed:rxn05471;GMP_P Source

155. myo-inositol phosphate transport via diffusion (extracellular to periplasm) (r_4452)
   myo-inositol hexakisphosphate [extracellular] <-> myo-inositol hexakisphosphate [cytoplasm]
   Note: added after the Biolog update (PR #149); seed:rxn08925;myo-inositol hexakisphosphate_P Source

156. D-glucose 6-phosphate transport (r_4453)
   D-glucose 6-phosphate [extracellular] <-> D-glucose 6-phosphate [cytoplasm]
   Note: added after the Biolog update (PR #149); bigg:G6Ptex;D-glucose 6-phosphate_P Source | MetaNetX ID curated (PR #220)

157. UMP transport (r_4454)
   UMP [extracellular] <-> UMP [cytoplasm]
   Note: added after the Biolog update (PR #149); rhea:27926;UMP_P Source

158. Phosphoenolpyruvate transport in via proton symport (r_4455)
   H+ [extracellular] + phosphoenolpyruvate [extracellular] <-> H+ [cytoplasm] + phosphoenolpyruvate [cytoplasm]
   Note: added after the Biolog update (PR #149); seed:rxn05630;phosphoenolpyruvate_P Source

159. Mannose 6-phosphate transport via diffusion (extracellular to periplasm) (r_4456)
   D-mannose 6-phosphate [extracellular] <-> D-mannose 6-phosphate [cytoplasm]
   Note: added after the Biolog update (PR #149); seed:rxn08880;D-mannose 6-phosphate_P Source

160. 6-Phospho-D-gluconate transport in/out via proton symport (r_4458)
   H+ [extracellular] + 6-phospho-D-gluconate [extracellular] <-> 6-phospho-D-gluconate [cytoplasm] + H+ [cytoplasm]
   Note: added after the Biolog update (PR #149); seed:rxn05482;6-phospho-D-gluconate_P Source

161. MAN1P transport in/out via proton symport (r_4459)
   H+ [extracellular] + D-mannose 1-phosphate [extracellular] <-> D-mannose 1-phosphate [cytoplasm] + H+ [cytoplasm]
   Note: added after the Biolog update (PR #149); seed:rxn05609;D-mannose 1-phosphate_P Source

162. Pyrophosphate transport in via proton symport (r_4460)
   2 H+ [extracellular] + diphosphate [extracellular] <-> diphosphate [cytoplasm] + 2 H+ [cytoplasm]
   Note: added after the Biolog update (PR #149); seed:rxn11395;diphosphate_P Source

163. Choline phosphate intracellular transport (r_4461)
   choline phosphate [extracellular] <-> choline phosphate [cytoplasm]
   Note: added after the Biolog update (PR #149); choline phosphate_P Source

164. thiosulfate transport (r_4462)
   thiosulfate [extracellular] <-> thiosulfate [cytoplasm]
   Note: added after the Biolog update (PR #149); rhea:32807;thiosulfate_S Source

165. AMP transport in/out via proton symport (r_4463)
   H+ [extracellular] + AMP [extracellular] <-> AMP [cytoplasm] + H+ [cytoplasm]
   Note: added after the Biolog update (PR #149); seed:rxn05497;AMP_P Source

166. 23cAMP transport via diffusion (extracellular to periplasm) (r_4464)
   2',3'-cyclic AMP [extracellular] <-> 2',3'-cyclic AMP [cytoplasm]
   Note: added after the Biolog update (PR #149); seed:rxn07925;2',3'-cyclic AMP_P Source

167. Adenosine- 2'-Monophosphate transport in via proton symport (r_4465)
   H+ [extracellular] + adenosine 2'-phosphate [extracellular] <-> adenosine 2'-phosphate [cytoplasm] + H+ [cytoplasm]
   Note: added after the Biolog update (PR #149); seed:rxn05721;CMP_P Source

168. CMP transport in/out via proton symport (r_4466)
   H+ [extracellular] + CMP [extracellular] <-> CMP [cytoplasm] + H+ [cytoplasm]
   Note: added after the Biolog update (PR #149); seed:rxn05525;CMP_P Source

169. D-glucosamine transport via diffusion (extracellular to periplasm) (r_4467)
   D-Glucosamine [extracellular] <-> D-Glucosamine [cytoplasm]
   Note: added after the Biolog update (PR #149); seed:rxn08593;D-Glucosamine_C Source

170. Dihydroxyacetone transport via facilitated diffusion (r_4470)
   glycerone [extracellular] <-> glycerone [cytoplasm]
   Note: added after the Biolog update (PR #149); seed:rxn05532;glycerone_C Source

171. Ala-Leu transport via proton symport (extracellular to cytosol) (r_4471)
   H+ [extracellular] + Ala-Leu [extracellular] <-> H+ [cytoplasm] + Ala-Leu [cytoplasm]
   Genes: DAL5 or PTR2
   Note: added after the Biolog update (PR #149); Ala-Leu_N Source

172. L-alanylglycine transport via proton antiport (r_4473)
   H+ [extracellular] + Ala-Gly [extracellular] <-> H+ [cytoplasm] + Ala-Gly [cytoplasm]
   Genes: DAL5 or PTR2
   Note: added after the Biolog update (PR #149); seed:rxn12625;Ala-Gly_N Source

173. N-acetyl-L-glutamate transport (r_4475)
   N-acetyl-L-glutamate [extracellular] <-> N-acetyl-L-glutamate [cytoplasm]
   Note: added after the Biolog update (PR #149); N-acetyl-L-glutamate_N Source

174. Lipoamide transport via proton symport (r_4477)
   H+ [extracellular] + lipoamide [extracellular] <-> H+ [cytoplasm] + lipoamide [cytoplasm]
   Note: added after the Biolog update (PR #149); seed:rxn12577;lipoamide_S Source

175. L-methionine S-oxide transport via diffusion (extracellular) (r_4478)
   L-Methionine S-oxide [extracellular] <-> L-Methionine S-oxide [cytoplasm]
   Note: added after the Biolog update (PR #149); seed:rxn08915;L-Methionine S-oxide_S Source

176. Cysteamine transport via proton antiport (r_4480)
   H+ [extracellular] + cysteamine [extracellular] <-> H+ [cytoplasm] + cysteamine [cytoplasm]
   Note: added after the Biolog update (PR #149); seed:rxn12622;cysteamine S-phosphate_P Source

177. Ca(2+) transport (r_4587)
   H+ [extracellular] + Ca(2+) [extracellular] <-> H+ [cytoplasm] + Ca(2+) [cytoplasm]
   Genes: SMF1
   Note: added for BiomassUpdate (PR #174)

178. chloride transport (r_4588)
   chloride [extracellular] <-> chloride [cytoplasm]
   Genes: BOR1
   Note: added for BiomassUpdate (PR #174)

179. Cu2(+) transport (r_4589)
   H+ [extracellular] + Cu2(+) [extracellular] <-> H+ [cytoplasm] + Cu2(+) [cytoplasm]
   Genes: SMF1
   Note: added for BiomassUpdate (PR #174)

180. Mn(2+) transport (r_4590)
   H+ [extracellular] + Mn(2+) [extracellular] <-> H+ [cytoplasm] + Mn(2+) [cytoplasm]
   Genes: ALR1
   Note: added for BiomassUpdate (PR #174)

181. Zn(2+) transport (r_4591)
   H+ [extracellular] + Zn(2+) [extracellular] <-> H+ [cytoplasm] + Zn(2+) [cytoplasm]
   Genes: ZRT1 or ZRT2
   Note: added for BiomassUpdate (PR #174)

182. Mg(2+) transport (r_4592)
   H+ [extracellular] + Mg(2+) [extracellular] <-> H+ [cytoplasm] + Mg(2+) [cytoplasm]
   Genes: HIP1 or ALR1
   Note: added for BiomassUpdate (PR #174)

183. ethyl hexanoate transport (r_4639)
   ethyl hexanoate [cytoplasm] <-> ethyl hexanoate [extracellular]
   Note: added for FA ester pathways (PR #190)

184. ethyl octanoate transport (r_4640)
   ethyl octanoate [cytoplasm] <-> ethyl octanoate [extracellular]
   Note: added for FA ester pathways (PR #190)

185. ethyl butanoate transport (r_4641)
   ethyl butanoate [cytoplasm] <-> ethyl butanoate [extracellular]
   Note: added for FA ester pathways (PR #190)

186. hexyl acetate transport (r_4642)
   hexyl acetate [cytoplasm] -> hexyl acetate [extracellular]
   Note: added for FA ester pathways (PR #190)

187. ethyl decanoate transport (r_4643)
   ethyl decanoate [cytoplasm] -> ethyl decanoate [extracellular]
   Note: added for FA ester pathways (PR #190)

188. propanal transport, cytosol (r_4656)
   propanal [cytoplasm] <-> propanal [extracellular]
   Note: added for FA ester pathways (PR #190)

189. 1-propyl alcohol transport, cytosol (r_4657)
   propanol [cytoplasm] <-> propanol [extracellular]
   Note: added for FA ester pathways (PR #190)

190. methional transport, cytosol (r_4665)
   methional [cytoplasm] <-> methional [extracellular]
   Note: added for FA ester pathways (PR #190)

191. methionol transport, cytosol (r_4666)
   methionol [cytoplasm] <-> methionol [extracellular]
   Note: added for FA ester pathways (PR #190)

192. (4-hydroxyphenyl)acetaldehyde transport, cytosol (r_4674)
   (4-hydroxyphenyl)acetaldehyde [cytoplasm] <-> (4-hydroxyphenyl)acetaldehyde [extracellular]
   Note: added for FA ester pathways (PR #190)

193. tyrosol transport, cytosol (r_4675)
   tyrosol [cytoplasm] <-> tyrosol [extracellular]
   Note: added for FA ester pathways (PR #190)

194. tyrosyl acetate transport (r_4688)
   tyrosyl acetate [cytoplasm] -> tyrosyl acetate [extracellular]
   Note: added for FA ester pathways (PR #190)

195. methionyl acetate transport (r_4691)
   methionyl acetate [cytoplasm] -> methionyl acetate [extracellular]
   Note: added for FA ester pathways (PR #190)

196. propyl acetate transport (r_4694)
   propyl acetate [cytoplasm] -> propyl acetate [extracellular]
   Note: added for FA ester pathways (PR #190)

197. ethyl-(2S)-lactate transport (r_4726)
   ethyl (2S)-lactate [cytoplasm] <-> ethyl (2S)-lactate [extracellular]
   Note: Volatile esters and polyphosphate curation (PR #337)

198. ethyl-(2R)-lactate transport (r_4728)
   ethyl (2R)-lactate [cytoplasm] <-> ethyl (2R)-lactate [extracellular]
   Note: Volatile esters and polyphosphate curation (PR #337)

199. diethyl-succinate transport (r_4730)
   diethyl succinate [cytoplasm] <-> diethyl succinate [extracellular]
   Note: Volatile esters and polyphosphate curation (PR #337)

200. monoethyl-succinate transport (r_4732)
   monoethyl succinate [cytoplasm] <-> monoethyl succinate [extracellular]
   Note: Volatile esters and polyphosphate curation (PR #337)

201. ethyl-benzoate transport (r_4734)
   ethyl benzoate [cytoplasm] <-> ethyl benzoate [extracellular]
   Note: Volatile esters and polyphosphate curation (PR #337)

202. ethyl-pyruvate transport (r_4736)
   ethyl pyruvate [cytoplasm] <-> ethyl pyruvate [extracellular]
   Note: Volatile esters and polyphosphate curation (PR #337)

203. benzyl-acetate transport (r_4738)
   benzyl acetate [cytoplasm] <-> benzyl acetate [extracellular]
   Note: Volatile esters and polyphosphate curation (PR #337)

204. ethyl-isobutyrate transport (r_4740)
   ethyl isobutyrate [cytoplasm] <-> ethyl isobutyrate [extracellular]
   Note: Volatile esters and polyphosphate curation (PR #337)

205. ethyl-2-methylbutyrate transport (r_4742)
   ethyl 2-methylbutyrate [cytoplasm] <-> ethyl 2-methylbutyrate [extracellular]
   Note: Volatile esters and polyphosphate curation (PR #337)

Genes: PMP1, PMP2, PMA1, PMA2, YND1, FCY2, FCY21, FCY22, ATO3, MEP1, MEP2, MEP3, HNM1, TPN1, HXT15, HXT7, HXT6, HXT3, HXT13, HXT10, HXT4, HXT1, HXT5, HXT8, HXT9, HXT16, HXT2, HXT17, HXT11, MPH2, STL1, MPH3, GAL2, CIN10, AGP1, GAP1, TAT2, PUT4, DIP5, ITR1, ITR2, FET4, FET3, GNP1, AGP3, BAP2, TAT1, BAP3, MUP1, MUP3, TMS1, TNA1, PHO89, PHO87, PHO90, PHO84, PHO91, NHX1, TRK1, TPO5, NHA1, SUL1, SUL2, FUI1, AQY2, AQY1, FAT1, DET1, YOL075C, DAL5, PTR2, SMF1, BOR1, ALR1, ZRT1, ZRT2, HIP1